Nucleotides and nucleic acids in Bacillus subtilis subsp. subtilis str. 168
Subsystem of uh1_transposed_filled_constrained (YahyaFarooqi/AntiGEM), a genome-scale metabolic model of Bacillus subtilis subsp. subtilis str. 168. It holds 4 reactions and 6 genes.
The model file names no subsystems; reactions are grouped by the subsystem or pathway that their identifiers have in BiGG, VMH, KEGG or MetaCyc, so a group may be only a fragment of its pathway.

reaction | equation | compartment | EC | gene rule | PMID
PRFGS_1: Phosphoribosylformylglycinamidine synthase | ATP + N2-Formyl-N1-(5-phospho-D-ribosyl)glycinamide + L-Glutamine + H2O => ADP + 2-(Formamido)-N1-(5-phospho-D-ribosyl)acetamidine + L-Glutamate + 2 H+ + Phosphate | cytosol | 6.3.5.3 | purL [BSU06480] and purQ [BSU06470] and purS [BSU06460] | -
PRAIS_1: Phosphoribosylaminoimidazole synthetase | ATP + 2-(Formamido)-N1-(5-phospho-D-ribosyl)acetamidine => ADP + 5-amino-1-(5-phospho-D-ribosyl)imidazole + H+ + Phosphate | cytosol | 6.3.3.1 | purM [BSU06500] | -
3NUCLE1: 3  nucleotidase  3  AMP | 3 AMP + H2O <=> Adenosine + Phosphate | cytosol | 3.1.3.6 | yfkN [BSU07840] | -
URIDK2r_copy2: Uridylate kinase (dUMP) | ATP + DUMP <=> ADP + DUDP | cytosol | 2.7.4.13, 2.7.4.4, 2.7.4.9 | tmk [BSU00280] | -

Genes: purM, purL, purQ, purS, yfkN, tmk